Galactose metabolism in Pseudomonas entomophila (strain L48)
Subsystem of Path2Models BMID000000141579, a genome-scale metabolic model of Pseudomonas entomophila (strain L48). It holds 8 reactions and 14 genes.
The model assigns no subsystems; reactions are grouped by the KEGG pathway of their KEGG reaction, so a group may be only a fragment of its pathway. Arrows are two-way because the pipeline did not curate directions.

1. alpha-D-Glucose 1-phosphate 1,6-phosphomutase, EC 5.4.2.10, 5.4.2.2, 5.4.2.5, 5.4.2.6, 5.4.2.8
   alpha-D-glucose 6-phosphate(2-) <-> alpha-D-glucose 1-phosphate(2-)  (intracellular)
   Genes: pgm or PSEEN_RS25125 or MetaCyc_GJB8_2509_MONOMER or MetaCyc_GJB8_5157_MONOMER

2. UTP:alpha-D-glucose-1-phosphate uridylyltransferase, EC 2.7.7.9
   H(+) + diphosphate(3-) + UDP-D-glucose(2-) <-> H(+) + UTP (3-) + alpha-D-glucose 1-phosphate(2-)  (intracellular)
   Genes: galU or MetaCyc_GJB8_2175_MONOMER

3. UDP-glucose:alpha-D-galactose-1-phosphate uridylyltransferase, EC 2.7.7.12
   alpha-D-galactose 1-phosphate(2-) + UDP-D-glucose(2-) <-> alpha-D-glucose 1-phosphate(2-) + UDP-alpha-D-galactose  (intracellular)

4. UDP-glucose 4-epimerase, EC 5.1.3.2
   UDP-D-glucose(2-) <-> UDP-alpha-D-galactose  (intracellular)
   Genes: PSEEN_RS02685 or PSEEN_RS06985 or galE or MetaCyc_GJB8_1414_MONOMER or MetaCyc_GJB8_1412_MONOMER or MetaCyc_GJB8_2312_MONOMER

5. UDP-D-galactopyranose furanomutase, EC 5.4.99.9
   UDP-alpha-D-galactose <-> UDP-alpha-D-galactofuranose  (intracellular)

6. ATP:alpha-D-glucose 6-phosphotransferase, EC 2.7.1.1, 2.7.1.2
   H(+) + alpha-D-glucose 6-phosphate(2-) + ADP <-> ATP + alpha-D-glucose  (intracellular)
   Genes: PSEEN_RS20450

7. alpha-D-Glucose 6-phosphate phosphohydrolase, EC 3.1.3.9
   H2O + alpha-D-glucose 6-phosphate(2-) <-> phosphate + alpha-D-glucose  (intracellular)
   Genes: PSEEN_RS20450

8. N-acetyl-D-galactosamine 6-phosphate amidohydrolase, EC 3.5.1.25
   H2O + N-acetyl-D-galactosamine 6-phosphate <-> acetate + D-galactosamine 6-phosphate  (intracellular)
   Genes: MetaCyc_GJB8_4160_MONOMER

Genes: pgm, PSEEN_RS25125, MetaCyc_GJB8_2509_MONOMER, MetaCyc_GJB8_5157_MONOMER, PSEEN_RS20450, galU, MetaCyc_GJB8_2175_MONOMER, PSEEN_RS02685, PSEEN_RS06985, galE, MetaCyc_GJB8_1414_MONOMER, MetaCyc_GJB8_1412_MONOMER, MetaCyc_GJB8_2312_MONOMER, MetaCyc_GJB8_4160_MONOMER